Cofactor and Prosthetic Group Metabolism in an organism or community that the file does not name
Subsystem of GCF_001421785 (apachecolab/GEM-Generation-Pipeline), a genome-scale metabolic model of an organism or community that the file does not name. It holds 3 reactions and 7 genes.
The model file names no subsystems; reactions are grouped by the subsystem or pathway that their identifiers have in BiGG, VMH, KEGG or MetaCyc, so a group may be only a fragment of its pathway.

1. 4-(cytidine 5'-diphospho)-2-C-methyl-D-erythritol kinase (CDPMEK_1)
   4-(cytidine 5'-diphospho)-2-C-methyl-D-erythritol + ATP => 2-phospho-4-(cytidine 5'-diphospho)-2-C-methyl-D-erythritol + ADP + H+  (cytosol)
   Genes: WP_056424921.1

2. Superoxide dismutase (SPODM_1)
   2 Superoxide anion + 2 H+ => Hydrogen peroxide + O2  (cytosol)
   Genes: WP_056424072.1

3. Hydrogen peroxide reductase (thioredoxin) (THIORDXi), EC 1.11.1.15, 1.11.1.16
   Hydrogen peroxide + Reduced thioredoxin => 2 H2O + Oxidized thioredoxin  (cytosol)
   Genes: WP_056425489.1 or WP_056428181.1 or (WP_056423832.1 and WP_056425489.1) or (WP_056423832.1 and WP_235523946.1) or (WP_056423832.1 and WP_235523949.1) or (WP_056425489.1 and WP_056428181.1)